# Cardiolipin Biosynthesis CL(20:2(11Z,14Z)/22:5(4Z,7Z,10Z,13Z,16Z)/16:1(9Z)/22:5(4Z,7Z,10Z,13Z,16Z)) (SMP0339996)

Organism: Mus musculus
Category: Metabolite Pathway / Metabolic

## Summary
Cardiolipin (CL) is an important component of the inner mitochondrial membrane where it constitutes about 20% of the total lipid composition. It is essential for the optimal function of numerous enzymes that are involved in mitochondrial energy metabolism (Wikipedia). Cardiolipin biosynthesis occurs mainly in the mitochondria, but there also exists an alternative synthesis route for CDP-diacylglycerol that takes place in the endoplasmic reticulum. This second route may supplement this pathway. All membrane-localized enzymes are coloured dark green in the image. First, dihydroxyacetone phosphate (or glycerone phosphate) from glycolysis is used by the cytosolic enzyme glycerol-3-phosphate dehydrogenase [NAD(+)] to synthesize sn-glycerol 3-phosphate. Second, the mitochondrial outer membrane enzyme glycerol-3-phosphate acyltransferase esterifies an acyl-group to the sn-1 position of sn-glycerol 3-phosphate to form 1-acyl-sn-glycerol 3-phosphate (lysophosphatidic acid or LPA). Third, the enzyme 1-acyl-sn-glycerol-3-phosphate acyltransferase converts LPA into phosphatidic acid (PA or 1,2-diacyl-sn-glycerol 3-phosphate) by esterifying an acyl-group to the sn-2 position of the glycerol backbone. PA is then transferred to the inner mitochondrial membrane to continue cardiolipin synthesis. Fourth, magnesium-dependent phosphatidate cytidylyltransferase catalyzes the conversion of PA into CDP-diacylglycerol. Fifth, CDP-diacylglycerol--glycerol-3-phosphate 3-phosphatidyltransferase synthesizes phosphatidylglycerophosphate (PGP). Sixth, phosphatidylglycerophosphatase and protein-tyrosine phosphatase dephosphorylates PGP to form phosphatidylglycerol (PG). Last, cardiolipin synthase catalyzes the synthesis of cardiolipin by transferring a phosphatidyl group from a second CDP-diacylglycerol to PG. It requires a divalent metal cation cofactor.

## Reactions among these elements
1. Dihydroxyacetone phosphate + NADH => Glycerol 3-phosphate + NAD; catalyst: Glycerol-3-phosphate dehydrogenase [NAD(+)], cytoplasmic (Gpd1)
2. Eicosadienoyl-CoA + Glycerol 3-phosphate => Coenzyme A + LysoPA(20:2(11Z,14Z)/0:0); catalyst: Glycerol-3-phosphate acyltransferase (Gpam)
3. LysoPA(20:2(11Z,14Z)/0:0) + Osbondoyl-CoA => Coenzyme A + PA(20:2(11Z,14Z)/22:5(4Z,7Z,10Z,13Z,16Z)); catalyst: 1-Acyl-sn-glycerol-3-phosphate acyltransferase epsilon

## Proteins
Glycerol-3-phosphate dehydrogenase [NAD(+)], cytoplasmic (Gpd1, P13707); Glycerol-3-phosphate dehydrogenase [NAD(+)], cytoplasmic (Gpd1, Q5DTS5); 1-Acyl-sn-glycerol-3-phosphate acyltransferase epsilon (Agpat5, Q9D1E8); 1-acyl-sn-glycerol-3-phosphate acyltransferase epsilon (Agpat5, Q8CGN6); Phosphatidate cytidylyltransferase 2 (Cds2, Q99L43); Phosphatidate cytidylyltransferase 2 (Cds2, Q6NSU1); CDP-diacylglycerol--glycerol-3-phosphate 3-phosphatidyltransferase, mitochondrial (Pgs1, Q8BHF7); CDP-diacylglycerol--glycerol-3-phosphate 3-phosphatidyltransferase, mitochondrial (Pgs1, Q8R4R7); Phosphatidylglycerophosphatase and protein-tyrosine phosphatase 1 (Ptpmt1, Q66GT5); Phosphatidylglycerophosphatase and protein-tyrosine phosphatase 1 (Ptpmt1, Q9D622); Glycerol-3-phosphate acyltransferase; Cardiolipin synthase

## Genes in the diagram
Gpam, Crls1

## Metabolites
CDP-DG(16:1(9Z)/22:5(4Z,7Z,10Z,13Z,16Z)); Coenzyme A; Cytidine monophosphate; Cytidine triphosphate; Dihydroxyacetone phosphate; Eicosadienoyl-CoA; Glycerol 3-phosphate; Hydrogen Ion; LysoPA(20:2(11Z,14Z)/0:0); NAD; NADH; Osbondoyl-CoA; PA(20:2(11Z,14Z)/22:5(4Z,7Z,10Z,13Z,16Z)); PG(16:0/16:0); Phosphate; Pyrophosphate; Water

## References
PMID 3027100, PMID 3755721, PMID 3015943, PMID 1721057, PMID 16682971, PMID 16141072